EMBL GEMs Corynebacterium ihumii GD7: Pentose phosphate pathway
Organism: Corynebacterium ihumii GD7
8 reactions and 7 genes.
The model file names no subsystems; reactions are grouped by the subsystem or pathway that their identifiers have in BiGG, VMH, KEGG or MetaCyc, so a group may be only a fragment of its pathway.

1. Glucose 6-phosphate dehydrogenase, EC 1.1.1.49
   D-Glucose 6-phosphate + NADP+ <=> 6-phospho-D-glucono-1,5-lactone + H+ + NADPH  (cytosol)
   Genes: WP_034998923.1

2. 6-phosphogluconolactonase, EC 3.1.1.31
   6-phospho-D-glucono-1,5-lactone + H2O => 6-Phospho-D-gluconate + H+  (cytosol)
   Genes: WP_034998917.1

3. Phosphogluconate dehydrogenase, EC 1.1.1.44
   6-Phospho-D-gluconate + NADP+ => CO2 + NADPH + D-Ribulose 5-phosphate  (cytosol)
   Genes: WP_034999045.1

4. Ribulose 5-phosphate 3-epimerase, EC 5.1.3.1
   D-Ribulose 5-phosphate <=> D-Xylulose 5-phosphate  (cytosol)
   Genes: WP_034998895.1

5. Transketolase, EC 2.2.1.1
   Alpha-D-Ribose 5-phosphate + D-Xylulose 5-phosphate <=> Glyceraldehyde 3-phosphate + Sedoheptulose 7-phosphate  (cytosol)
   Genes: WP_081634422.1

6. Transaldolase, EC 2.2.1.2
   Glyceraldehyde 3-phosphate + Sedoheptulose 7-phosphate <=> D-Erythrose 4-phosphate + D-Fructose 6-phosphate  (cytosol)
   Genes: WP_034998925.1

7. Transketolase, EC 2.2.1.1
   D-Erythrose 4-phosphate + D-Xylulose 5-phosphate <=> D-Fructose 6-phosphate + Glyceraldehyde 3-phosphate  (cytosol)
   Genes: WP_081634422.1

8. Ribose-5-phosphate isomerase, EC 5.3.1.6
   Alpha-D-Ribose 5-phosphate <=> D-Ribulose 5-phosphate  (cytosol)
   Genes: WP_034998151.1

Genes: WP_034998923.1, WP_034999045.1, WP_034998917.1, WP_034998895.1, WP_034998151.1, WP_034998925.1, WP_081634422.1